Purine catabolism in Streptococcus gordonii str. Challis substr. CH1
Subsystem of AGORA 1.03 Streptococcus gordonii str. Challis substr. CH1, a genome-scale metabolic model of Streptococcus gordonii str. Challis substr. CH1. It holds 7 reactions and 5 genes.

reaction | equation | compartment | EC | gene rule | PMID
5-Nucleotidase (IMP) | H2O + IMP → Inosine + phosphate | cytosol | 3.1.3.5, 3.1.3.99 | g.1638.peg.627 | -
Purine-Nucleoside Phosphorylase (Inosine) | Inosine + phosphate ⇌ Hypoxanthine + alpha-D-Ribose 1-phosphate | cytosol | 2.4.2.1, 2.4.2.15 | g.1638.peg.908 or g.1638.peg.601 | -
Purine-Nucleoside Phosphorylase (Deoxyinosine) | Deoxyinosine + phosphate ⇌ 2-Deoxy-D-ribose 1-phosphate + Hypoxanthine | cytosol | 2.4.2.1, 2.4.2.4 | g.1638.peg.908 or g.1638.peg.601 | -
Purine-Nucleoside Phosphorylase (Deoxyadenosine) | 2-deoxyadenosine + phosphate ⇌ 2-Deoxy-D-ribose 1-phosphate + Adenine | cytosol | 2.4.2.1 | g.1638.peg.601 or g.1638.peg.908 | -
Purine-Nucleoside Phosphorylase (Deoxyguanosine) | Deoxyguanosine + phosphate ⇌ 2-Deoxy-D-ribose 1-phosphate + Guanine | cytosol | 2.4.2.1, 2.4.2.4 | g.1638.peg.908 or g.1638.peg.601 | -
Purine-Nucleoside Phosphorylase (Guanosine) | Guanosine + phosphate ⇌ Guanine + alpha-D-Ribose 1-phosphate | cytosol | 2.4.2.1, 2.4.2.15 | g.1638.peg.601 or g.1638.peg.908 | -
xanthine phosphoribosyltransferase | 5-Phospho-alpha-D-ribose 1-diphosphate + Xanthine → Diphosphate + Xanthosine 5-phosphate | cytosol | 2.4.2.22, 2.4.2.8 | g.1638.peg.1427 or g.1638.peg.879 | -

Genes: g.1638.peg.627, g.1638.peg.601, g.1638.peg.908, g.1638.peg.1427, g.1638.peg.879